Fructose and mannose metabolism in an organism or community that the file does not name
Subsystem of Mycoplasmatales_NWS_MAG_00008_testmultiplegenomes (TheMEMOLab/SalmonMicrobialGenomeAtlas_SMGA), a genome-scale metabolic model of an organism or community that the file does not name. It holds 4 reactions and 4 genes.

- D-Fructose 1-phosphate <=> Dihydroxyacetone phosphate + D-Glyceraldehyde in the cytosol. D-Fructose 1-Phosphate D-Glyceraldehyde-3-Phosphate-Lyase (EC 4.1.2.13), encoded by Mycoplasmatales_NWS_MAG_00008__testmultiplegenomes.RAST.CDS.894.
- D-Mannose 6-phosphate <=> D-Fructose 6-phosphate in the cytosol. Mannose-6-Phosphate Isomerase (EC 5.3.1.8), encoded by Mycoplasmatales_NWS_MAG_00008__testmultiplegenomes.RAST.CDS.1438.
- D-glucose <=> D-Fructose in the cytosol. xylose isomerase (EC 5.3.1.5), encoded by Mycoplasmatales_NWS_MAG_00008__testmultiplegenomes.RAST.CDS.1422.
- ATP + D-Fructose => ADP + D-Fructose 6-phosphate + H+ in the cytosol. Hexokinase (D-Fructose:ATP) (EC 2.7.1.1, 2.7.1.4), encoded by Mycoplasmatales_NWS_MAG_00008__testmultiplegenomes.RAST.CDS.792.

Genes: Mycoplasmatales_NWS_MAG_00008__testmultiplegenomes.RAST.CDS.894, Mycoplasmatales_NWS_MAG_00008__testmultiplegenomes.RAST.CDS.792, Mycoplasmatales_NWS_MAG_00008__testmultiplegenomes.RAST.CDS.1438, Mycoplasmatales_NWS_MAG_00008__testmultiplegenomes.RAST.CDS.1422